Carbon fixation in photosynthetic organisms in Streptomyces sp. SirexAA-E
Subsystem of Path2Models BMID000000141675, a genome-scale metabolic model of Streptomyces sp. SirexAA-E. It holds 22 reactions and 45 genes.
The model assigns no subsystems; reactions are grouped by the KEGG pathway of their KEGG reaction, so a group may be only a fragment of its pathway. Arrows are two-way because the pipeline did not curate directions.

reaction | equation | compartment | EC | gene rule | PMID
MNXR2184_i: D-fructose-1,6-bisphosphate D-glyceraldehyde-3-phosphate-lyase (glycerone-phosphate-forming) | D-fructofuranose 1,6-bisphosphate(4-) <=> D-glyceraldehyde 3-phosphate + glycerone phosphate | intracellular | 4.1.2.13 | SACTE_2360 or SACTE_3078 or MetaCyc_GHMW_3123_MONOMER | -
MNXR2549_i: D-glyceraldehyde-3-phosphate:NAD+ oxidoreductase (phosphorylating) | H(+) + NADH(2-) + 3-phosphonato-D-glyceroyl phosphate(4-) <=> D-glyceraldehyde 3-phosphate + NAD(+) + phosphate | intracellular | 1.2.1.12, 1.2.1.13, 1.2.1.59 | SACTE_0169 or SACTE_1369 or SACTE_5983 or MetaCyc_GHMW_170_MONOMER or MetaCyc_GHMW_1384_MONOMER or MetaCyc_GHMW_6067_MONOMER | -
MNXR5115_i: D-glyceraldehyde-3-phosphate aldose-ketose-isomerase | glycerone phosphate <=> D-glyceraldehyde 3-phosphate | intracellular | 5.3.1.1 | SACTE_1367 or MetaCyc_GHMW_1382_MONOMER | -
MNXR56324_i: Sedoheptulose-7-phosphate:D-glyceraldehyde-3-phosphate glycolaldehyde transferase | sedoheptulose 7-phosphate(2-) + D-glyceraldehyde 3-phosphate <=> D-xylulose 5-phosphate(2-) + D-ribose 5-phosphate | intracellular | 2.2.1.1 | SACTE_0563 or SACTE_1355 or SACTE_1739 or SACTE_1740 or SACTE_5955 or SACTE_5956 or MetaCyc_GHMW_564_MONOMER or MetaCyc_GHMW_727_MONOMER or MetaCyc_GHMW_1370_MONOMER | -
MNXR55894_i: D-ribose-5-phosphate aldose-ketose-isomerase | D-ribulose 5-phosphate(2-) <=> D-ribose 5-phosphate | intracellular | 5.3.1.20, 5.3.1.6 | SACTE_2049 or SACTE_2967 or MetaCyc_GHMW_2074_MONOMER or MetaCyc_GHMW_3010_MONOMER | -
MNXR4653_i: D-Ribulose-5-phosphate 3-epimerase | D-xylulose 5-phosphate(2-) <=> D-ribulose 5-phosphate(2-) | intracellular | 5.1.3.1 | SACTE_0875 or MetaCyc_GHMW_879_MONOMER | -
MNXR35646_i: D-Fructose 6-phosphate:D-glyceraldehyde-3-phosphate glycolaldehyde transferase | D-xylulose 5-phosphate(2-) + D-erythrose 4-phosphate(2-) <=> D-glyceraldehyde 3-phosphate + beta-D-fructofuranose 6-phosphate(2-) | intracellular | 2.2.1.1 | SACTE_0563 or SACTE_1355 or SACTE_1739 or SACTE_1740 or SACTE_5955 or SACTE_5956 or MetaCyc_GHMW_564_MONOMER or MetaCyc_GHMW_727_MONOMER or MetaCyc_GHMW_1370_MONOMER | -
MNXR2550_i: D-glyceraldehyde-3-phosphate:NADP+ oxidoreductase (phosphorylating) | H(+) + 3-phosphonato-D-glyceroyl phosphate(4-) + NADPH <=> NADP(+) + D-glyceraldehyde 3-phosphate + phosphate | intracellular | 1.2.1.13, 1.2.1.59 | SACTE_0169 or SACTE_1369 or SACTE_5983 | -
MNXR5894_i: D-Xylulose 5-phosphate D-glyceraldehyde-3-phosphate-lyase (adding phosphate; acetyl-phosphate-forming) | H2O + acetyl phosphate(2-) + D-glyceraldehyde 3-phosphate <=> D-xylulose 5-phosphate(2-) + phosphate | intracellular | 4.1.2.22, 4.1.2.9 | MetaCyc_GHMW_275_MONOMER | -
MNXR3468_i: (S)-malate:NADP+ oxidoreductase | H(+) + oxaloacetate + NADPH <=> NADP(+) + (S)-malate | intracellular | 1.1.1.299, 1.1.1.82 | SACTE_4083 or MetaCyc_GHMW_4156_MONOMER | -
MNXR3464_i: (S)-malate:NAD+ oxidoreductase | H(+) + NADH(2-) + oxaloacetate <=> NAD(+) + (S)-malate | intracellular | 1.1.1.299, 1.1.1.37, 1.1.1.38 | SACTE_4083 | -
MNXR3470_i: (S)-malate:NAD+ oxidoreductase (decarboxylating) | NAD(+) + (S)-malate <=> NADH(2-) + CO(2) + pyruvate | intracellular | 1.1.1.38, 1.1.1.39, 1.1.1.40, 4.1.1.3 | SACTE_2431 or SACTE_4502 or MetaCyc_GHMW_2463_MONOMER | -
MNXR4381_i: phosphate:oxaloacetate carboxy-lyase (adding phosphate;phosphoenolpyruvate-forming) | H(+) + oxaloacetate + phosphate <=> CO(2) + H2O + phosphoenolpyruvate | intracellular | 4.1.1.31 | SACTE_2589 or SACTE_4224 | -
MNXR4383_i: ATP:oxaloacetate carboxy-lyase (transphosphorylating;phosphoenolpyruvate-forming) | CO(2) + ADP + phosphoenolpyruvate <=> ATP + oxaloacetate | intracellular | 4.1.1.49 | SACTE_2589 or SACTE_4224 | -
MNXR32641_i: L-Aspartate:2-oxoglutarate aminotransferase | oxaloacetate + L-glutamate <=> 2-oxoglutarate + L-aspartate(1-) | intracellular | 2.6.1.1 | SACTE_1402 or SACTE_4226 | -
MNXR32635_i: L-Alanine:2-oxoglutarate aminotransferase | pyruvate + L-glutamate <=> 2-oxoglutarate + L-alanine zwitterion | intracellular | 2.6.1.2 | SACTE_1402 or SACTE_4226 or SACTE_1201 | -
MNXR3471_i: (S)-Malate:NADP+ oxidoreductase(oxaloacetate-decarboxylating) | CO(2) + pyruvate + NADPH <=> NADP(+) + (S)-malate | intracellular | 1.1.1.38, 1.1.1.39, 1.1.1.40, 4.1.1.3 | MetaCyc_GHMW_4156_MONOMER | -
MNXR4389_i: ATP:pyruvate,phosphate phosphotransferase | pyruvate + ATP + phosphate <=> H(+) + diphosphate(3-) + AMP + phosphoenolpyruvate | intracellular | 2.7.9.1 | SACTE_1934 or MetaCyc_GHMW_1955_MONOMER | -
MNXR39683_i: D-Fructose-1,6-bisphosphate 1-phosphohydrolase | H2O + D-fructofuranose 1,6-bisphosphate(4-) <=> beta-D-fructofuranose 6-phosphate(2-) + phosphate | intracellular | 3.1.3.11 | SACTE_4298 or SACTE_0622 or SACTE_4618 or MetaCyc_GHMW_4371_MONOMER | -
MNXR37112_i: D-fructose-6-phosphate D-erythrose-4-phosphate-lyase (adding phosphate; acetyl-phosphate-forming) | H2O + D-erythrose 4-phosphate(2-) + acetyl phosphate(2-) <=> beta-D-fructofuranose 6-phosphate(2-) + phosphate | intracellular | 4.1.2.22, 4.1.2.9 | MetaCyc_GHMW_275_MONOMER | -
MNXR2186_i: Sedoheptulose 1,7-bisphosphate D-glyceraldehyde-3-phosphate-lyase | D-erythrose 4-phosphate(2-) + glycerone phosphate <=> sedoheptulose 1,7-bisphosphate(4-) | intracellular | 4.1.2.-, 4.1.2.13 | SACTE_2360 or SACTE_3078 | -
MNXR4189_i: ATP:3-phospho-D-glycerate 1-phosphotransferase | 3-phosphonato-D-glyceroyl phosphate(4-) + ADP <=> 3-phospho-D-glycerate + ATP | intracellular | 2.7.2.3 | SACTE_1368 or MetaCyc_GHMW_1383_MONOMER | -